Reactions with no subsystem in an organism or community that the file does not name
Subsystem of CONCOCT_3 (gzampieri/syntrophy), a genome-scale metabolic model of an organism or community that the file does not name. It holds 166 reactions and 58 genes.

1. D-glucose-6-phosphate aldose-ketose-isomerase, EC 5.3.1.9
   D-glucose-6-phosphate <-> D-fructose-6-phosphate  (cytosol)
   Genes: CONCOCT_3__15588_33

2. diphosphate:D-fructose-6-phosphate 1-phosphotransferase, EC 2.7.1.90
   PPi + D-fructose-6-phosphate -> Phosphate + H+ + D-fructose-1,6-bisphosphate  (cytosol)
   Genes: CONCOCT_3__14339_118 or CONCOCT_3__4529_36

3. CTP:D-fructose-6-phosphate 1-phosphotransferase, EC 2.7.1.11
   CTP + D-fructose-6-phosphate -> H+ + CDP + D-fructose-1,6-bisphosphate  (cytosol)
   Genes: CONCOCT_3__14339_118 or CONCOCT_3__4529_36

4. UTP:D-fructose-6-phosphate 1-phosphotransferase, EC 2.7.1.11
   UTP + D-fructose-6-phosphate -> H+ + UDP + D-fructose-1,6-bisphosphate  (cytosol)
   Genes: CONCOCT_3__14339_118 or CONCOCT_3__4529_36

5. ITP:D-fructose-6-phosphate 1-phosphotransferase, EC 2.7.1.11
   ITP + D-fructose-6-phosphate -> H+ + IDP + D-fructose-1,6-bisphosphate  (cytosol)
   Genes: CONCOCT_3__14339_118 or CONCOCT_3__4529_36

6. Cystathionine L-homocysteine-lyase (deaminating), EC 4.4.1.13, 4.4.1.6, 4.4.1.8
   H2O + Cystathionine -> NH3 + Homocysteine + Pyruvate  (cytosol)
   Genes: CONCOCT_3__10179_63

7. pyruvate ferredoxin oxidoreductase, EC 1.2.7.1
   H+ + CO2 + Acetyl-CoA + 2 Reducedferredoxin <-> Pyruvate + CoA + 2 Oxidizedferredoxin  (cytosol)
   Genes: CONCOCT_3__17140_54

8. CTP:Sedoheptulose 7-phosphate 1-phosphotransferase, EC 2.7.1.11
   CTP + Sedoheptulose7-phosphate -> H+ + CDP + Sedoheptulose 1,7-bisphosphate  (cytosol)
   Genes: CONCOCT_3__14339_118 or CONCOCT_3__4529_36

9. UTP:Sedoheptulose 7-phosphate 1-phosphotransferase, EC 2.7.1.11
   UTP + Sedoheptulose7-phosphate -> H+ + UDP + Sedoheptulose 1,7-bisphosphate  (cytosol)
   Genes: CONCOCT_3__14339_118 or CONCOCT_3__4529_36

10. ITP:Sedoheptulose 7-phosphate 1-phosphotransferase, EC 2.7.1.11
   ITP + Sedoheptulose7-phosphate -> H+ + IDP + Sedoheptulose 1,7-bisphosphate  (cytosol)
   Genes: CONCOCT_3__14339_118 or CONCOCT_3__4529_36

11. Pyrimidine-nucleoside:orthophosphate alpha-D-ribosyltransferase, EC 2.4.2.3, 2.4.2.2
   Phosphate + N-D-Ribosylpyrimidine -> H+ + Ribose 1-phosphate + Pyrimidine  (cytosol)
   Genes: CONCOCT_3__9740_59

12. dTDP-4-acetamido-4,6-dideoxy-D-glucose:2-oxoglutarate aminotransferase, EC 2.6.1.33
   H+ + 2-Oxoglutarate + CoA + dTDP-4-acetamido-4,6-dideoxy-D-glucose <-> L-Glutamate + Acetyl-CoA + dTDP-4-oxo-6-deoxy-D-glucose  (cytosol)
   Genes: CONCOCT_3__5792_16

13. Acetyl-CoA:glycine C-acetyltransferase, EC 2.3.1.29
   Acetyl-CoA + Glycine <-> CoA + 2-Amino-acetoacetate  (cytosol)
   Genes: CONCOCT_3__22096_76

14. acetyl-CoA carboxylase carboxyl transferase subunit alpha
   H2O + ATP + CO2 + Acetyl-CoA -> Phosphate + 2 H+ + ADP + Malonyl-CoA  (cytosol)

15. b-ketoacyl synthetase (Iso-C17:0)
   17 H+ + 12 NADPH + 6 Malonyl-CoA + Isovaleryl-CoA -> 5 H2O + 12 NADP + 6 CO2 + 7 CoA + fa11  (cytosol)

16. FACOAL170(ISO), EC 6.2.1.3
   ATP + CoA + fa11 -> PPi + AMP + fa11coa  (cytosol)

17. isoheptadecanoyl-glycerol-3-phosphate O-acyltransferase, EC 2.3.1.15
   Glycerol-3-phosphate + fa11coa -> CoA + 1-isoheptadecanoyl-sn-glycerol 3-phosphate  (cytosol)

18. isoheptadecanoyl-1-acylglycerol-3-phosphate O-acyltransferase, EC 2.3.1.51
   fa11coa + 1-isoheptadecanoyl-sn-glycerol 3-phosphate -> H+ + CoA + 1,2-diisoheptadecanoyl-sn-glycerol 3-phosphate  (cytosol)

19. isoheptadecanoyl-phosphatidate cytidylyltransferase, EC 2.7.7.41
   CTP + 1,2-diisoheptadecanoyl-sn-glycerol 3-phosphate <-> PPi + H+ + CDP-1,2-diisoheptadecanoylglycerol  (cytosol)

20. isoheptadecanoyl-CDPdiacylglycerol-serine O-phosphatidyltransferase, EC 2.7.8.8
   L-Serine + CDP-1,2-diisoheptadecanoylglycerol -> 2 H+ + CMP + Diisoheptadecanoylphosphatidylserine  (cytosol)

21. isoheptadecanoyl-phosphatidylserine decarboxylase, EC 4.1.1.65
   2 H+ + Diisoheptadecanoylphosphatidylserine <-> CO2 + Diisoheptadecanoylphosphatidylethanolamine  (cytosol)

22. Bacterial Gram-positive biomass reaction
   36.5026 H2O + 41.3099 ATP + 0.00516549 NAD + 0.00516549 NADP + 0.302882 L-Glutamate + 0.302882 L-Glutamine + 0.0434226 UTP + 0.00516549 FAD + 0.131709 L-Methionine + 0.00516549 S-Adenosyl-L-methionine + 0.00516549 CoA + 0.0652348 GTP + 0.172125 L-Aspartate + 0.31049 L-Alanine + 0.475007 Glycine + 0.375631 L-Lysine + 0.172125 L-Asparagine + 0.00729432 Sulfate + 0.00516549 Riboflavin + 0.224428 L-Arginine + 0.0401911 CTP + 0.25153 L-Serine + 0.0632392 L-Tryptophan + 0.204458 L-Phenylalanine + 0.128856 L-Tyrosine + 0.21682 L-Threonine + 0.0660921 L-Cysteine + 0.00516549 Tetrahydrofolate + 0.00516549 10-Formyltetrahydrofolate + 0.00516549 5-Methyltetrahydrofolate + 0.403209 L-Leucine + 0.0142772 dATP + 0.357087 L-Valine + 0.186865 L-Proline + 0.02779 dGTP + 0.0142772 TTP + 0.313819 L-Isoleucine + 0.02779 dCTP + 0.00189231 Bactoprenyl diphosphate + 0.00516549 TPP + 0.00516549 Heme + 0.00729432 Mn2+ + 0.00729432 Zn2+ + 0.00516549 Putrescine + 0.0950965 L-Histidine + 0.00729432 Co2+ + 0.00516549 Spermidine + 0.00729432 fe3 + 0.00516549 ACP + 0.00729432 Ca2+ + 0.00729432 Cu2+ + 0.00729432 Fe2+ + 0.00729432 K+ + 0.00729432 Cl- + 0.00729432 Mg + 0.00189231 glycerol teichoic acid (n=45), linked, unsubstituted + 0.00189231 glycerol teichoic acid (n=45), linked, glucose substituted + 0.00189231 glycerol teichoic acid (n=45), linked, D-ala substituted + 0.00516549 GSH + 0.00516549 Pyridoxal phosphate + 0.00516549 Calomide + 0.00516549 Siroheme + 0.00868944 Phosphatidylglycerol dioctadecanoyl + 0.00868944 Stearoylcardiolipin (B. subtilis) + 0.00868944 Diisoheptadecanoylphosphatidylglycerol + 0.00868944 Isoheptadecanoylcardiolipin (B. subtilis) + 0.00868944 Dianteisoheptadecanoylphosphatidylglycerol + 0.00868944 Anteisoheptadecanoylcardiolipin (B. subtilis) + 0.00868944 phosphatidylethanolamine dioctadecanoyl + 0.00868944 Dianteisoheptadecanoylphosphatidylethanolamine + 0.00868944 Diisoheptadecanoylphosphatidylethanolamine + 0.00189231 tcam + 0.00189231 Peptidoglycan polymer (n subunits) + 0.00189231 Stearoyllipoteichoic acid (n=24), linked, unsubstituted + 0.00189231 Isoheptadecanoyllipoteichoic acid (n=24), linked, unsubstituted + 0.00189231 Anteisoheptadecanoyllipoteichoic acid (n=24), linked, unsubstituted + 0.00189231 Stearoyllipoteichoic acid (n=24), linked, glucose substituted + 0.00189231 Isoheptadecanoyllipoteichoic acid (n=24), linked, glucose substituted + 0.00189231 Anteisoheptadecanoyllipoteichoic acid (n=24), linked, glucose substituted + 0.00189231 Stearoyllipoteichoic acid (n=24), linked, N-acetyl-D-glucosamine + 0.00189231 Isoheptadecanoyllipoteichoic acid (n=24), linked, N-acetyl-D-glucosamine + 0.00189231 Anteisoheptadecanoyllipoteichoic acid (n=24), linked, N-acetyl-D-glucosamine + 0.00189231 Stearoyllipoteichoic acid (n=24), linked, D-alanine substituted + 0.00189231 Isoheptadecanoyllipoteichoic acid (n=24), linked, D-alanine substituted + 0.00189231 Anteisoheptadecanoyllipoteichoic acid (n=24), linked, D-alanine substituted -> 0.285898 PPi + 41.2497 Phosphate + 41.257 H+ + 41.257 ADP + 0.00756924 Peptidoglycan polymer (n-1 subunits) + 0.00516549 apo-ACP + 0.00516549 Dimethylbenzimidazole + 0.00516549 Cobinamide + Biomass  (cytosol)

23. Teichoic acid (unsubstituted) export, EC 7.5.2.4, 3.6.3.40
   Prenol-45n teichoic acid + Peptidoglycan polymer (n-1 subunits) <-> H+ + Undecaprenylphosphate + glycerol teichoic acid (n=45), linked, unsubstituted  (cytosol)
   Genes: CONCOCT_3__5792_15

24. Teichoic acid (glucose substituted) export, EC 7.5.2.4, 3.6.3.40
   Peptidoglycan polymer (n-1 subunits) + Prenol-45n teichoic acid-glucose substituted <-> H+ + Undecaprenylphosphate + glycerol teichoic acid (n=45), linked, glucose substituted  (cytosol)
   Genes: CONCOCT_3__5792_15

25. Teichoic acid (D-alanine substituted) export, EC 7.5.2.4, 3.6.3.40
   Peptidoglycan polymer (n-1 subunits) + Prenol-45n teichoic acid-alanine substituted <-> H+ + Undecaprenylphosphate + glycerol teichoic acid (n=45), linked, D-ala substituted  (cytosol)
   Genes: CONCOCT_3__5792_15

26. Peptidoglycan subunit synthesis
   Undecaprenyl-diphospho-N-acetylmuramoyl--N-acetylglucosamine-L-ala-D-glu-meso-2-6-diaminopimeloyl-D-ala-D-ala + Peptidoglycan polymer (n-1 subunits) <-> Bactoprenyl diphosphate + Peptidoglycan polymer (n subunits)  (cytosol)

27. isoheptadecanoyl-CDPdiacylglycerol:sn-glycerol-3-phosphate 3-phosphatidyltransferase, EC 2.7.8.5
   Glycerol-3-phosphate + CDP-1,2-diisoheptadecanoylglycerol <-> CMP + Diisoheptadecanoylphosphatidylglycerophosphate  (cytosol)

28. isoheptadecanoyl-Phosphatidylglycerophosphate phosphohydrolase, EC 3.1.3.27
   H2O + Diisoheptadecanoylphosphatidylglycerophosphate -> Phosphate + H+ + Diisoheptadecanoylphosphatidylglycerol  (cytosol)

29. isoheptadecanoyl-cardiolipin synthase
   2 Diisoheptadecanoylphosphatidylglycerol <-> Glycerol + Isoheptadecanoylcardiolipin (B. subtilis)  (cytosol)

30. stearoyl-cardiolipin synthase
   2 Phosphatidylglycerol dioctadecanoyl <-> Glycerol + Stearoylcardiolipin (B. subtilis)  (cytosol)

31. anteisoheptadecanoyl-cardiolipin synthase
   2 Dianteisoheptadecanoylphosphatidylglycerol <-> Glycerol + Anteisoheptadecanoylcardiolipin (B. subtilis)  (cytosol)

32. isoheptadecanoyl-phosphatidic acid phosphatase, EC 3.1.3.4
   H2O + 1,2-diisoheptadecanoyl-sn-glycerol 3-phosphate -> Phosphate + H+ + 1,2-Diisoheptadecanoyl-sn-glycerol  (cytosol)

33. isoheptadecanoyl-UDP-glucosyltransferase (monoglucosyl)
   UDP-glucose + 1,2-Diisoheptadecanoyl-sn-glycerol <-> UDP + Monoglucosyl-1,2 diisoheptadecanoylglycerol  (cytosol)

34. isoheptadecanoyl-UDP-glucosyltransferase (diglucosyl)
   UDP-glucose + Monoglucosyl-1,2 diisoheptadecanoylglycerol <-> UDP + Diglucosyl-1,2 diisoheptadecanoylglycerol  (cytosol)

35. isoheptadecanoyl-lipoteichoic acid synthesis (n=24), linked, unsubstituted, EC 2.7.8.12
   24 CDPglycerol + Diglucosyl-1,2 diisoheptadecanoylglycerol <-> 24 H+ + 24 CMP + Isoheptadecanoyllipoteichoic acid (n=24), linked, unsubstituted  (cytosol)

36. isoheptadecanoyl-lipoteichoic acid synthesis (n=24), linked, glucose substituted, EC 2.4.1.52
   24 UDP-glucose + Isoheptadecanoyllipoteichoic acid (n=24), linked, unsubstituted <-> 24 UDP + Isoheptadecanoyllipoteichoic acid (n=24), linked, glucose substituted  (cytosol)

37. isoheptadecanoyl-lipoteichoic acid synthesis (n=24), linked, N-acetylglucosamine substituted, EC 2.7.8.-
   24 UDP-N-acetylglucosamine + Isoheptadecanoyllipoteichoic acid (n=24), linked, unsubstituted <-> 24 UDP + Isoheptadecanoyllipoteichoic acid (n=24), linked, N-acetyl-D-glucosamine  (cytosol)

38. isoheptadecanoyl-lipoteichoic acid synthesis (n=24), unlinked, D-alanine substituted
   24 ATP + 24 D-Alanine + Isoheptadecanoyllipoteichoic acid (n=24), linked, unsubstituted -> 24 PPi + 48 H+ + 24 AMP + Isoheptadecanoyllipoteichoic acid (n=24), linked, D-alanine substituted  (cytosol)

39. b-ketoacyl synthetase (Anteiso-C17:0)
   17 H+ + 12 NADPH + 6 Malonyl-CoA + 2-Methylbutyryl-CoA -> 5 H2O + 12 NADP + 6 CO2 + 7 CoA + fa12  (cytosol)

40. FACOAL170(anteiso), EC 6.2.1.3
   ATP + CoA + fa12 -> PPi + AMP + fa12coa  (cytosol)

41. anteisoheptadecanoyl-glycerol-3-phosphate O-acyltransferase, EC 2.3.1.15
   Glycerol-3-phosphate + fa12coa -> CoA + 1-anteisoheptadecanoyl-sn-glycerol 3-phosphate  (cytosol)

42. anteisoheptadecanoyl-1-acylglycerol-3-phosphate O-acyltransferase, EC 2.3.1.51
   fa12coa + 1-anteisoheptadecanoyl-sn-glycerol 3-phosphate -> H+ + CoA + 1,2-dianteisoheptadecanoyl-sn-glycerol 3-phosphate  (cytosol)

43. anteisoheptadecanoyl-phosphatidate cytidylyltransferase, EC 2.7.7.41
   CTP + 1,2-dianteisoheptadecanoyl-sn-glycerol 3-phosphate <-> PPi + H+ + CDP-1,2-dianteisoheptadecanoylglycerol  (cytosol)

44. anteisoheptadecanoyl-CDPdiacylglycerol-serine O-phosphatidyltransferase, EC 2.7.8.8
   L-Serine + CDP-1,2-dianteisoheptadecanoylglycerol -> 2 H+ + CMP + Dianteisoheptadecanoylphosphatidylserine  (cytosol)

45. anteisoheptadecanoyl-phosphatidylserine decarboxylase, EC 4.1.1.65
   2 H+ + Dianteisoheptadecanoylphosphatidylserine <-> CO2 + Dianteisoheptadecanoylphosphatidylethanolamine  (cytosol)

46. anteisoheptadecanoyl-CDPdiacylglycerol:sn-glycerol-3-phosphate 3-phosphatidyltransferase, EC 2.7.8.5
   Glycerol-3-phosphate + CDP-1,2-dianteisoheptadecanoylglycerol <-> CMP + Dianteisoheptadecanoylphosphatidylglycerophosphate  (cytosol)

47. anteisoheptadecanoyl-Phosphatidylglycerophosphate phosphohydrolase, EC 3.1.3.27
   H2O + Dianteisoheptadecanoylphosphatidylglycerophosphate -> Phosphate + H+ + Dianteisoheptadecanoylphosphatidylglycerol  (cytosol)

48. anteisoheptadecanoyl-phosphatidic acid phosphatase, EC 3.1.3.4
   H2O + 1,2-dianteisoheptadecanoyl-sn-glycerol 3-phosphate -> Phosphate + H+ + 1,2-Dianteisoheptadecanoyl-sn-glycerol  (cytosol)

49. anteisoheptadecanoyl-UDP-glucosyltransferase (monoglucosyl)
   UDP-glucose + 1,2-Dianteisoheptadecanoyl-sn-glycerol <-> UDP + Monoglucosyl-1,2 dianteisoheptadecanoylglycerol  (cytosol)

50. anteisoheptadecanoyl-UDP-glucosyltransferase (diglucosyl)
   UDP-glucose + Monoglucosyl-1,2 dianteisoheptadecanoylglycerol <-> UDP + Diglucosyl-1,2 dianteisoheptadecanoylglycerol  (cytosol)

51. anteisoheptadecanoyl-lipoteichoic acid synthesis (n=24), linked, unsubstituted, EC 2.7.8.12
   24 CDPglycerol + Diglucosyl-1,2 dianteisoheptadecanoylglycerol <-> 24 H+ + 24 CMP + Anteisoheptadecanoyllipoteichoic acid (n=24), linked, unsubstituted  (cytosol)

52. anteisoheptadecanoyl-lipoteichoic acid synthesis (n=24), linked, glucose substituted, EC 2.4.1.52
   24 UDP-glucose + Anteisoheptadecanoyllipoteichoic acid (n=24), linked, unsubstituted <-> 24 UDP + Anteisoheptadecanoyllipoteichoic acid (n=24), linked, glucose substituted  (cytosol)

53. anteisoheptadecanoyl-lipoteichoic acid synthesis (n=24), linked, N-acetylglucosamine substituted, EC 2.7.8.-
   24 UDP-N-acetylglucosamine + Anteisoheptadecanoyllipoteichoic acid (n=24), linked, unsubstituted <-> 24 UDP + Anteisoheptadecanoyllipoteichoic acid (n=24), linked, N-acetyl-D-glucosamine  (cytosol)

54. anteisoheptadecanoyl-lipoteichoic acid synthesis (n=24), unlinked, D-alanine substituted
   24 ATP + 24 D-Alanine + Anteisoheptadecanoyllipoteichoic acid (n=24), linked, unsubstituted -> 24 PPi + 48 H+ + 24 AMP + Anteisoheptadecanoyllipoteichoic acid (n=24), linked, D-alanine substituted  (cytosol)

55. 10-Formyltetrahydrofolate:L-glutamate ligase (ADP-forming), EC 6.3.2.12
   ATP + L-Glutamate + 10-Formyltetrahydrofolate -> Phosphate + H+ + ADP + 10-Formyl-THF-L-glutamate  (cytosol)
   Genes: CONCOCT_3__19559_70 or CONCOCT_3__4529_24

56. 10-Formyltetrahydrofolyl L-glutamate:L-glutamate gamma-ligase (ADP-forming), EC 6.3.2.17
   ATP + L-Glutamate + 10-Formyl-THF-L-glutamate -> Phosphate + H+ + ADP + 10-Formyl-THF-polyglutamate  (cytosol)
   Genes: CONCOCT_3__19559_70

57. 2-Propyn-1-al:NAD+ oxidoreductase, EC 1.2.1.3, 1.1.1.70
   H2O + NAD + 2-Propyn-1-al <-> 2 H+ + NADH + Propynoate  (cytosol)
   Genes: CONCOCT_3__19215_75

58. dTDPglucose 4-epimerase, EC 5.1.3.2
   dTDPglucose <-> dTDP-galactose  (cytosol)
   Genes: CONCOCT_3__9740_45

59. alpha-D-Hexose 1-phosphate 1,6-phosphomutase, EC 5.4.2.2, 2.7.5.1
   alpha-D-Hexose 1-phosphate <-> alpha-D-Hexose 6-phosphate  (cytosol)
   Genes: CONCOCT_3__20589_75

60. ATP:branched-chain-fatty-acid 1-phosphotransferase, EC 2.7.2.7, 2.7.2.1, 2.7.2.15, 2.7.2.14
   H+ + ATP + Isobutyrate <-> ADP + 2-Methylpropionyl phosphate  (cytosol)
   Genes: CONCOCT_3__15588_22 or CONCOCT_3__19559_81

61. 3-Phospho-D-erythronate hydro-lyase, EC 4.2.1.11
   3-Phospho-D-erythronate <-> H2O + Phosphoenol-4-deoxy-3-tetrulosonate  (cytosol)
   Genes: CONCOCT_3__4529_179

62. (S)-4-Amino-5-oxopentanoate:NADP+ 5-oxidoreductase, EC 1.2.1.41
   NADPH + L-Glutamyl 1-phosphate -> Phosphate + NADP + L-Glutamate1-semialdehyde  (cytosol)
   Genes: CONCOCT_3__4529_19

63. rxn03282, EC 1.1.1.1
   NAD + 5beta-Cholestane-3alpha,7alpha,26-triol <-> H+ + NADH + 3alpha,7alpha-Dihydroxy-5beta-cholestan-26-al  (cytosol)
   Genes: CONCOCT_3__11064_11

64. 3alpha,7alpha-Dihydroxy-5beta-cholestan-26-al:NAD+ oxidoreductase, EC 1.2.1.3, 1.1.1.70
   H2O + NAD + 3alpha,7alpha-Dihydroxy-5beta-cholestan-26-al <-> 2 H+ + NADH + 3alpha,7alpha-Dihydroxy-5beta-cholestanate  (cytosol)
   Genes: CONCOCT_3__19215_75

65. Se-Adenosylselenohomocysteine hydrolase, EC 3.3.1.1
   H2O + Se-Adenosylselenohomocysteine <-> Adenosine + Selenohomocysteine  (cytosol)
   Genes: CONCOCT_3__22096_23

66. D-xylulose-5-phosphate:thiamin diphosphate glycolaldehydetransferase, EC 2.2.1.1
   D-Xylulose5-phosphate + TPP <-> Glyceraldehyde3-phosphate + 2-(1,2-Dihydroxyethyl)-TPP  (cytosol)
   Genes: CONCOCT_3__5792_4

67. D-Sedoheptulose-7-phosphate:thiamin diphosphate glycolaldehydetransferase, EC 2.2.1.1
   Sedoheptulose7-phosphate + TPP <-> ribose-5-phosphate + 2-(1,2-Dihydroxyethyl)-TPP  (cytosol)
   Genes: CONCOCT_3__5792_4

68. D-Sedoheptulose-7-phosphate:thiamin diphosphate glycolaldehydetransferase, EC 2.2.1.1
   Sedoheptulose7-phosphate + TPP <-> 2-(1,2-Dihydroxyethyl)-TPP + alpha-D-Ribose 5-phosphate  (cytosol)
   Genes: CONCOCT_3__5792_4

69. 5'-ribonucleotide phosphohydrolase, EC 3.1.3.5
   H2O + 5'-Ribonucleotide -> Phosphate + H+ + Ribonucleoside  (cytosol)
   Genes: CONCOCT_3__22096_47

70. NCAIR synthetase and NCAIR mutase
   ATP + H2CO3 + AIR -> Phosphate + H+ + ADP + 5'-Phosphoribosyl-4-carboxy-5-aminoimidazole  (cytosol)
   Genes: CONCOCT_3__9740_94

71. 2C-methyl-D-erythritol 2,4 cyclodiphosphate dehydratase, EC 1.17.7.3
   H+ + NADH + 2-C-methyl-D-erythritol2-4-cyclodiphosphate -> H2O + NAD + 1-Hydroxy-2-methyl-2-butenyl 4-diphosphate  (cytosol)
   Genes: CONCOCT_3__4529_151

72. Dinucleotide nucleotidohydrolase, EC 3.6.1.23, 3.6.1.9, 3.6.1.19
   H2O + Dinucleotide -> 2 Mononucleotide  (cytosol)
   Genes: CONCOCT_3__14829_4

73. Ubiquinol:ferricytochrome-c oxidoreductase, EC 7.1.1.8, 1.10.2.2
   2 Cytochrome c3+ + QH2 -> 2 H+ + 2 Cytochrome c2+ + Q  (cytosol)
   Genes: CONCOCT_3__16354_42 and CONCOCT_3__17140_69

74. S-Alkyl-L-cysteine alkylthiol-lyase (deaminating), EC 4.4.1.13, 4.4.1.6, 4.4.1.8
   H2O + H+ + S-Alkyl-L-cysteine -> NH3 + Pyruvate + Alkyl thiol  (cytosol)
   Genes: CONCOCT_3__10179_63

75. RS-CH2-CH(NH3+)COO- thiol-lyase (deaminating), EC 4.4.1.13, 4.4.1.6, 4.4.1.8
   H2O + H+ + S-Aryl-L-cysteine -> NH3 + Pyruvate + RSH  (cytosol)
   Genes: CONCOCT_3__10179_63

76. tRNA-guanine:queuine tRNA-ribosyltransferase, EC 2.4.2.29
   Base Q + tRNA guanine <-> H+ + Guanine + tRNA queuine  (cytosol)
   Genes: CONCOCT_3__4529_178

77. Monocarboxylic acid amide amidohydrolase, EC 3.5.1.4
   H2O + Monocarboxylic acid amide -> NH3 + Carboxylic acid  (cytosol)
   Genes: CONCOCT_3__6578_20

78. ATP:deoxynucleoside-phosphate phosphotransferase, EC 2.7.4.25, 2.7.4.14, 2.7.4.13
   ATP + Deoxynucleoside phosphate <-> ADP + Deoxynucleoside diphosphate  (cytosol)
   Genes: CONCOCT_3__15588_96

79. 2'-Deoxyribonucleoside diphosphate:oxidized-thioredoxin 2'-oxidoreductase, EC 1.17.4.1
   H2O + trdox + 2'-Deoxyribonucleoside diphosphate <-> trdrd + Ribonucleoside diphosphate  (cytosol)
   Genes: CONCOCT_3__20618_5

80. (E)-4-hydroxy-3-methylbut-2-en-1-yl-diphosphate:protein-disulfide, EC 1.17.7.1, 1.17.4.3
   2-C-methyl-D-erythritol2-4-cyclodiphosphate + Protein dithiol -> H2O + 1-Hydroxy-2-methyl-2-butenyl 4-diphosphate + Protein disulfide  (cytosol)
   Genes: CONCOCT_3__4529_151

81. fumarate reductase, EC 1.3.5.4
   Fumarate + 2-Demethylmenaquinol 8 -> Succinate + 2-Demethylmenaquinone 8  (cytosol)
   Genes: CONCOCT_3__14339_7 or CONCOCT_3__19215_11 or CONCOCT_3__5792_13

82. 1,4-alpha-glucan branching enzyme (glycogen -> bglycogen), EC 2.4.1.18
   branching glycogen -> Glycogen  (cytosol)
   Genes: CONCOCT_3__22096_94

83. 1,4-alpha-glucan branching enzyme, EC 2.4.1.18
   Amylose <-> Glycogen  (cytosol)
   Genes: CONCOCT_3__22096_94

84. murein D,D-carboxypeptidase (murein5p5p) (periplasm), EC 3.4.16.4
   H2O + two linked disacharide pentapeptide murein units (uncrosslinked, middle of chain) <-> D-Alanine + two linked disacharide pentapeptide and tetrapeptide murein units (uncrosslinked, middle of chain)  (cytosol)
   Genes: CONCOCT_3__10244_51 or CONCOCT_3__4529_185

85. murein D,D-carboxypeptidase (murein5px4p) (periplasm), EC 3.4.16.4
   D-Alanine + two disacharide linked murein units, tetrapeptide corsslinked tetrapeptide (A2pm->D-ala) (middle of chain) -> H2O + two disacharide linked murein units, pentapeptide crosslinked tetrapeptide (A2pm->D-ala) (middle of chain)  (cytosol)
   Genes: CONCOCT_3__10244_51 or CONCOCT_3__4529_185

86. murein D,D-carboxypeptidase (murein5px4px4p) (periplasm), EC 3.4.16.4
   D-Alanine + three disacharide linked murein units (tetrapeptide crosslinked tetrapeptide (A2pm->D-ala) & tetrapeptide corsslinked tetrapeptide (A2pm->D-ala)) (middle of chain) -> H2O + three disacharide linked murein units (pentapeptide crosslinked tetrapeptide (A2pm->D-ala) tetrapeptide corsslinked tetrapeptide (A2pm->D-ala)) (middle of chain)  (cytosol)
   Genes: CONCOCT_3__10244_51 or CONCOCT_3__4529_185

87. murein D,D-carboxypeptidase (murein5p4p) (periplasm), EC 3.4.16.4
   H2O + two linked disacharide pentapeptide and tetrapeptide murein units (uncrosslinked, middle of chain) <-> D-Alanine + two linked disacharide tetrapeptide murein units (uncrosslinked, middle of chain)  (cytosol)
   Genes: CONCOCT_3__10244_51 or CONCOCT_3__4529_185

88. murein D,D-carboxypeptidase (murein5p3p) (periplasm), EC 3.4.16.4
   H2O + two linked disacharide pentapeptide and tripeptide murein units (uncrosslinked, middle of chain) <-> D-Alanine + two linked disacharide tetrapeptide and tripeptide murein units (uncrosslinked, middle of chain)  (cytosol)
   Genes: CONCOCT_3__10244_51 or CONCOCT_3__4529_185

89. D-Amino acid dehydrogenase, EC 1.4.99.6
   H2O + H+ + FAD + D-Alanine -> NH3 + Pyruvate + FADH2  (cytosol)

90. D-alanine-poly(phosphoribitol) ligase, EC 6.1.1.13
   45 ATP + 45 D-Alanine + Prenol-45n teichoic acid -> 45 PPi + 90 H+ + 45 AMP + Prenol-45n teichoic acid-alanine substituted  (cytosol)

91. stearoyl-lipoteichoic acid synthesis (n=24), unlinked, D-alanine substituted
   24 ATP + 24 D-Alanine + Stearoyllipoteichoic acid (n=24), linked, unsubstituted -> 24 PPi + 48 H+ + 24 AMP + Stearoyllipoteichoic acid (n=24), linked, D-alanine substituted  (cytosol)

92. 5'-nucleotidase (dIMP), EC 3.1.3.5
   H2O + dIMP -> Phosphate + Deoxyinosine  (cytosol)
   Genes: CONCOCT_3__22096_47

93. dCMP deaminase (CMP), EC 3.5.4.12
   H2O + H+ + CMP -> UMP + NH3  (cytosol)
   Genes: CONCOCT_3__1403_26

94. TECA4S
   H2O + 30 UDP-glucose + 30 UDP-N-acetyl-D-galactosamine <-> 30 H+ + 30 UDP + 30 UMP + tcam  (cytosol)

95. NAD kinase (GTP), EC 2.7.1.23
   NAD + GTP -> H+ + NADP + GDP  (cytosol)
   Genes: CONCOCT_3__4529_83

96. NAD kinase (dTTP), EC 2.7.1.23
   NAD + TTP -> H+ + NADP + dTDP  (cytosol)
   Genes: CONCOCT_3__4529_83

97. glycogen phosphorylase, EC 2.4.1.1
   Phosphate + branching glycogen <-> Glucose-1-phosphate + glycogen(n-1)branch  (cytosol)
   Genes: CONCOCT_3__22096_103

98. rxn90051_c0, EC 2.4.1.21
   H2O + 4 ATP + 4 Glucose-1-phosphate -> 4 PPi + 4 ADP + glycogen(n-1)  (cytosol)
   Genes: CONCOCT_3__22096_97

99. glycogen synthase (ADPGlc), EC 2.4.1.21
   ADPglucose + glycogen(n-1) -> ADP + Glycogen  (cytosol)
   Genes: CONCOCT_3__22096_97

100. Na+/K+-exchanging ATPase
   H2O [cytosol] + ATP [cytosol] + Na+ [cytosol] + K+ [extracellular space] -> Phosphate [cytosol] + H+ [cytosol] + ADP [cytosol] + Na+ [extracellular space] + K+ [cytosol]
   Genes: CONCOCT_3__22096_117

101. fumarate reductase, EC 1.3.5.4
   Fumarate + Menaquinol6 -> Succinate + Menaquinone6  (cytosol)
   Genes: CONCOCT_3__14339_7 or CONCOCT_3__19215_11 or CONCOCT_3__5792_13

102. Plastoquinol:oxidized-plastocyanin oxidoreductase, EC 7.1.1.6, 1.10.9.1
   Plastoquinol-1 + 2 Oxidized plastocyanin -> 2 H+ + 2 Reduced plastocyanin + Plastoquinone-1  (cytosol)
   Genes: CONCOCT_3__17140_69

103. Plastoquinol:oxidized-plastocyanin oxidoreductase, EC 7.1.1.6, 1.10.9.1
   2 Oxidized plastocyanin + Plastoquinol-9 -> 2 H+ + 2 Reduced plastocyanin + Plastoquinone A  (cytosol)
   Genes: CONCOCT_3__17140_69

104. proline oxidase, EC 1.5.1.2
   L-Proline + Ubiquinone-8 -> H+ + 1-Pyrroline-5-carboxylate + Ubiquinol-8  (cytosol)
   Genes: CONCOCT_3__10244_8

105. Isopentenyl phosphate isomerase, EC 5.3.3.2
   Isopentenyl phosphate <-> DMAP  (cytosol)

106. CTP:D-fructose-6-phosphate 1-phosphotransferase, EC 2.7.1.11
   CTP + 6-O-phosphonato-beta-D-fructofuranose -> H+ + CDP + 1,6-di-O-phosphonato-beta-D-fructofuranose  (cytosol)
   Genes: CONCOCT_3__14339_118 or CONCOCT_3__4529_36

107. UTP:D-fructose-6-phosphate 1-phosphotransferase, EC 2.7.1.11
   UTP + 6-O-phosphonato-beta-D-fructofuranose -> H+ + UDP + 1,6-di-O-phosphonato-beta-D-fructofuranose  (cytosol)
   Genes: CONCOCT_3__14339_118 or CONCOCT_3__4529_36

108. ITP:D-fructose-6-phosphate 1-phosphotransferase, EC 2.7.1.11
   ITP + 6-O-phosphonato-beta-D-fructofuranose -> H+ + IDP + 1,6-di-O-phosphonato-beta-D-fructofuranose  (cytosol)
   Genes: CONCOCT_3__14339_118 or CONCOCT_3__4529_36

109. citrate hydroxymutase, EC 4.2.1.3, 4.2.1.4
   Citrate <-> D-threo-Isocitric acid  (cytosol)
   Genes: CONCOCT_3__10244_22

110. citrate hydroxymutase, EC 4.2.1.3, 4.2.1.4
   Citrate <-> D-erythro-Isocitric acid  (cytosol)
   Genes: CONCOCT_3__10244_22

111. Cysteine hydrogen-sulfide-lyase (adding HCN), EC 4.4.1.9
   HCN + D-Cysteine -> H+ + H2S + L-3-Cyanoalanine  (cytosol)
   Genes: CONCOCT_3__10179_16

112. R06185, EC 2.4.1.1
   Phosphate + Dextrin -> Glucose-1-phosphate + Amylose  (cytosol)
   Genes: CONCOCT_3__22096_103

113. electron bifurcating hydrogenase (NAD, ferredoxin), EC 1.12.1.4
   3 H+ + NADH + 2 Reducedferredoxin -> NAD + 2 Oxidizedferredoxin + 2 H2  (cytosol)
   Genes: (CONCOCT_3__19559_12 or CONCOCT_3__K00335) and (CONCOCT_3__19559_13 or CONCOCT_3__K00336)

114. glutamine synthetase, putative, EC 6.3.1.2
   ATP + NH3 + Undecaprenyl-diphospho-N-acetylmuramoyl-(N-acetylglucosamine)-L-alanyl-D-glutamyl-L-lysyl-D-alanyl-D-alanine -> Phosphate + H+ + ADP + Undecaprenyl-diphospho-N-acetylmuramoyl-(N-acetylglucosamine)-L-alanyl-D-glutaminyl-L-lysyl-D-alanyl-D-alanine  (cytosol)
   Genes: CONCOCT_3__10179_77

115. glutamine synthetase, putative, EC 6.3.1.2
   ATP + NH3 + Undecaprenyl-diphospho-N-acetylmuramoyl--N-acetylglucosamine-L-ala-D-glu-meso-2-6-diaminopimeloyl-D-ala-D-ala -> Phosphate + H+ + ADP + Undecaprenyl-diphospho-N-acetylmuramoyl-(N-acetylglucosamine)-L-alanyl-D-glutaminyl-meso-2,6-diaminopimeloyl-D-alanyl-D-alanine  (cytosol)
   Genes: CONCOCT_3__10179_77

116. trans,trans,cis-geranylgeranyl-diphosphate:isopentenyl-diphosphate, EC 2.5.1.31
   H+ + Isopentenyldiphosphate + trans,trans,cis-Geranylgeranyl diphosphate -> PPi + ditrans,dicis-Pentaprenyl diphosphate  (cytosol)
   Genes: CONCOCT_3__4529_155

117. ditrans,dicis-pentaprenyl-diphosphate:isopentenyl-diphosphate, EC 2.5.1.31
   Isopentenyldiphosphate + ditrans,dicis-Pentaprenyl diphosphate -> PPi + H+ + ditrans,tricis-Hexaprenyl diphosphate  (cytosol)
   Genes: CONCOCT_3__4529_155

118. ditrans,tricis-hexaprenyl-diphosphate:isopentenyl-diphosphate, EC 2.5.1.31
   Isopentenyldiphosphate + ditrans,tricis-Hexaprenyl diphosphate -> PPi + H+ + ditrans,tetracis-Heptaprenyl diphosphate  (cytosol)
   Genes: CONCOCT_3__4529_155

119. ditrans,tetracis-heptaprenyl-diphosphate:isopentenyl-diphosphate, EC 2.5.1.31
   Isopentenyldiphosphate + ditrans,tetracis-Heptaprenyl diphosphate -> PPi + H+ + ditrans,pentacis-Octaprenyl diphosphate  (cytosol)
   Genes: CONCOCT_3__4529_155

120. ditrans,pentacis-octaprenyl-diphosphate:isopentenyl-diphosphate, EC 2.5.1.31
   Isopentenyldiphosphate + ditrans,pentacis-Octaprenyl diphosphate -> PPi + H+ + ditrans,hexacis-Nonaprenyl diphosphate  (cytosol)
   Genes: CONCOCT_3__4529_155

121. ditrans,hexacis-nonaprenyl-diphosphate:isopentenyl-diphosphate, EC 2.5.1.31
   Isopentenyldiphosphate + ditrans,hexacis-Nonaprenyl diphosphate -> PPi + 3 H+ + all trans Decaprenyl diphosphate  (cytosol)
   Genes: CONCOCT_3__4529_155

122. Di-trans-poly-cis-decaprenylcistransferase, EC 2.5.1.31
   Isopentenyldiphosphate + all trans Decaprenyl diphosphate -> PPi + H+ + Bactoprenyl diphosphate  (cytosol)
   Genes: CONCOCT_3__4529_155

123. plastoquinol-plastocyanin reductase, EC 7.1.1.6, 1.10.9.1
   2 Oxidized-Plastocyanins + plastoquinol A -> 4 H+ + Plastoquinone A + 2 Plastocyanin-Reduced  (cytosol)
   Genes: CONCOCT_3__17140_69

124. S-methyl-5-thioribose-1-phosphate isomerase, EC 5.3.1.23
   5-Deoxyribose-1-phosphate <-> 5-deoxy-D-ribulose-1-phosphate-c0  (cytosol)
   Genes: CONCOCT_3__20589_100

125. 5-deoxyribulose-1-phosphate aldolase, EC 4.1.2.62
   5-deoxy-D-ribulose-1-phosphate-c0 <-> Acetaldehyde + Glycerone-phosphate  (cytosol)

126. L-aspartate oxidase
   FAD + L-Aspartate + Glycerone-phosphate -> 2 H2O + Phosphate + FADH2 + Quinolinate  (cytosol)

127. rxn01267
   H+ + Quinolinate -> CO2 + Niacin  (cytosol)

128. Anaerobic Adenosine desoxribonucleotide-triphosphate reductase, EC 1.1.98.6
   H+ + ATP + Formate -> H2O + CO2 + dATP  (cytosol)
   Genes: CONCOCT_3__21917_32

129. NAD kinase (dATP), EC 2.7.1.23
   NAD + dATP -> H+ + NADP + dADP  (cytosol)
   Genes: CONCOCT_3__4529_83

130. Anaerobic Cytosine desoxribonucleotide-triphosphate reductase, EC 1.1.98.6
   H+ + CTP + Formate -> H2O + CO2 + dCTP  (cytosol)
   Genes: CONCOCT_3__21917_32

131. NAD kinase (dCTP), EC 2.7.1.23
   NAD + dCTP -> H+ + NADP + dCDP  (cytosol)
   Genes: CONCOCT_3__4529_83

132. Anaerobic Guanine desoxribonucleotide-triphosphate reductase, EC 1.1.98.6
   H+ + GTP + Formate -> H2O + CO2 + dGTP  (cytosol)
   Genes: CONCOCT_3__21917_32

133. NAD kinase (dGTP), EC 2.7.1.23
   NAD + dGTP -> H+ + NADP + dGDP  (cytosol)
   Genes: CONCOCT_3__4529_83

134. Anaerobic Uridine desoxribonucleotide-triphosphate reductase, EC 1.1.98.6
   H+ + UTP + Formate -> H2O + CO2 + dUTP  (cytosol)
   Genes: CONCOCT_3__21917_32

135. Coupled NADP reduction via ferredoxin and NADH (Nfn), EC 1.6.1.4
   H+ + 2 NADP + NADH + 2 Reducedferredoxin -> NAD + 2 NADPH + 2 Oxidizedferredoxin  (cytosol)
   Genes: CONCOCT_3__15588_36

136. 3-dehydro-bile acid Δ4,6-reductase, EC 1.3.1.116
   H+ + NADH + 3-oxochol-4,6-dienoate-c0 -> NAD + 3-oxochol-4-en-24-oate-c0  (cytosol)
   Genes: CONCOCT_3__19559_87

137. 3-dehydro-bile acid Δ4,6-reductase, EC 1.3.1.114
   H+ + NADH + 3-oxochol-4-en-24-oate-c0 -> NAD + 3-Oxo-5beta-cholanate  (cytosol)
   Genes: CONCOCT_3__10179_31

138. dihydrodaizein racemase
   (R)-4',7-dihydroxyisoflavanone-c0 <-> (S)-4',7-dihydroxyisoflavanone  (cytosol)
   Genes: CONCOCT_3__19559_87

139. asparaginyl-tRNA synthase (glutamine-hydrolysing), EC 6.3.5.6
   2 H2O + ATP + L-Glutamine + Asp-tRNA(Asn) -> Phosphate + 2 H+ + ADP + L-Glutamate + L-Asparagine + tRNA(Asn)  (cytosol)
   Genes: CONCOCT_3__6578_19 and CONCOCT_3__6578_20

140. protoporphyrinogen oxidase (anaerobic), EC 1.3.3.4
   3 Fumarate + ProtoporphyrinogenIX -> 3 Succinate + Protoporphyrin  (cytosol)

141. phosphoribosylaminoimidazole carboxylase (ATP-dependent)
   H2O + ATP + CO2 + AIR -> Phosphate + 2 H+ + ADP + 5'-Phosphoribosyl-4-carboxy-5-aminoimidazole  (cytosol)

142. CDP-glycerol:poly(glycerophosphate) glycerophosphotransferase, EC 2.7.8.12
   45 CDPglycerol + N-Acetyl-beta-D-mannosaminyl-1,4-N-acetyl-D- glucosaminyldiphosphoundecaprenol <-> 45 H+ + 45 CMP + Prenol-45n teichoic acid  (cytosol)

143. Poly(glycerol-phosphate) alpha-glucosyltransferase, EC 2.4.1.52
   45 UDP-glucose + Prenol-45n teichoic acid <-> 45 UDP + Prenol-45n teichoic acid-glucose substituted  (cytosol)

144. sirohydrochlorin dehydrogenase (NAD)
   NAD + Precorrin 2 <-> 2 H+ + NADH + sirohydrochlorin 2  (cytosol)

145. sirohydrochlorin ferrochetalase
   Fe2+ + sirohydrochlorin 2 <-> 2 H+ + Siroheme  (cytosol)

146. Fatty acid biosynthesis (n-C18:0)
   23 H+ + 16 NADPH + Acetoacetyl-ACP + 7 Malonyl-acyl-carrierprotein- -> 8 H2O + 16 NADP + 7 CO2 + 7 ACP + Octadecanoyl-ACP  (cytosol)

147. 1-octadecanoyl-sn-glycerol 3-phosphate O-acyltransferase (n-C18:0), EC 2.3.1.51
   H+ + Octadecanoyl-ACP + 1-octadecanoyl-sn-glycerol 3-phosphate -> ACP + 1,2-dioctadecanoyl-sn-glycerol 3-phosphate  (cytosol)

148. CDP-diacylglycerol synthetase (n-C18:0), EC 2.7.7.41
   CTP + 1,2-dioctadecanoyl-sn-glycerol 3-phosphate -> PPi + H+ + CDP-1,2-dioctadecanoylglycerol  (cytosol)

149. Phosphatidylglycerol synthase (n-C18:0), EC 2.7.8.5
   Glycerol-3-phosphate + CDP-1,2-dioctadecanoylglycerol -> CMP + Phosphatidylglycerophosphate dioctadecanoyl  (cytosol)

150. phosphatidylglycerol phosphate phosphatase (n-C18:0), EC 3.1.3.27
   H2O + Phosphatidylglycerophosphate dioctadecanoyl -> Phosphate + H+ + Phosphatidylglycerol dioctadecanoyl  (cytosol)

151. Phosphatidylserine syntase (n-C18:0), EC 2.7.8.8
   L-Serine + CDP-1,2-dioctadecanoylglycerol -> 2 H+ + CMP + phosphatidylserine dioctadecanoyl  (cytosol)

152. Phosphatidylserine decarboxylase (n-C18:0), EC 4.1.1.65
   2 H+ + phosphatidylserine dioctadecanoyl -> CO2 + phosphatidylethanolamine dioctadecanoyl  (cytosol)

153. Phosphatidate phosphatase (n-C18:0), EC 3.1.3.4
   H2O + 1,2-dioctadecanoyl-sn-glycerol 3-phosphate -> Phosphate + H+ + 1,2-Diacyl-sn-glycerol dioctadecanoyl  (cytosol)

154. stearoyl-UDP-glucosyltransferase (monoglucosyl)
   UDP-glucose + 1,2-Diacyl-sn-glycerol dioctadecanoyl <-> UDP + Monoglucosyl-1,2 distearoylglycerol  (cytosol)

155. stearoyl-UDP-glucosyltransferase (diglucosyl)
   UDP-glucose + Monoglucosyl-1,2 distearoylglycerol <-> UDP + Diglucosyl-1,2 distearoylglycerol  (cytosol)

156. stearoyl-lipoteichoic acid synthesis (n=24), linked, unsubstituted, EC 2.7.8.12
   24 CDPglycerol + Diglucosyl-1,2 distearoylglycerol <-> 24 H+ + 24 CMP + Stearoyllipoteichoic acid (n=24), linked, unsubstituted  (cytosol)

157. stearoyl-lipoteichoic acid synthesis (n=24), linked, glucose substituted, EC 2.4.1.52
   24 UDP-glucose + Stearoyllipoteichoic acid (n=24), linked, unsubstituted <-> 24 UDP + Stearoyllipoteichoic acid (n=24), linked, glucose substituted  (cytosol)

158. stearoyl-lipoteichoic acid synthesis (n=24), linked, N-acetylglucosamine substituted, EC 2.7.8.-
   24 UDP-N-acetylglucosamine + Stearoyllipoteichoic acid (n=24), linked, unsubstituted <-> 24 UDP + Stearoyllipoteichoic acid (n=24), linked, N-acetyl-D-glucosamine  (cytosol)

159. glycerol-3-phosphate acyltransferase (C18:0), EC 2.3.1.15
   Glycerol-3-phosphate + Octadecanoyl-ACP -> ACP + 1-octadecanoyl-sn-glycerol 3-phosphate  (cytosol)

160. para-aminobenzoate synthetase component II
   L-Glutamine + Chorismate -> H+ + L-Glutamate + Pyruvate + ABEE  (cytosol)

161. Dihydropteroate synthase
   ABEE + 2-amino-6-(hydroxymethyl)-7,8-dihydropteridin-4-ol <-> H2O + Dihydropteroate  (cytosol)

162. Dihydroneopterin aldolase
   Dihydroneopterin <-> Glycolaldehyde + 2-amino-6-(hydroxymethyl)-7,8-dihydropteridin-4-ol  (cytosol)

163. Spermidine synthase
   S-Adenosyl-L-methionine + Putrescine -> CO2 + Spermidine + 5-Methylthioadenosine  (cytosol)

164. rxn12188, EC 3.1.3.68
   H2O + D-fructose-1-phosphate -> Phosphate + D-Fructose  (cytosol)

165. dihydroorotic acid (menaquinone-8), EC 1.3.98.1, 1.3.3.1
   S-Dihydroorotate + Menaquinone 8 -> Orotate + Menaquinol 8  (cytosol)
   Genes: CONCOCT_3__10244_90

166. fumarate reductase, EC 1.3.5.4
   Fumarate + Menaquinol 8 -> Menaquinone 8 + Succinate  (cytosol)
   Genes: CONCOCT_3__14339_7 or CONCOCT_3__19215_11 or CONCOCT_3__5792_13

Genes: CONCOCT_3__22096_76, CONCOCT_3__14339_118, CONCOCT_3__4529_36, CONCOCT_3__15588_33, CONCOCT_3__10179_63, CONCOCT_3__19559_70, CONCOCT_3__4529_24, CONCOCT_3__9740_59, CONCOCT_3__5792_16, CONCOCT_3__19215_75, CONCOCT_3__9740_45, CONCOCT_3__20589_75, CONCOCT_3__15588_22, CONCOCT_3__19559_81, CONCOCT_3__4529_179, CONCOCT_3__4529_19, CONCOCT_3__11064_11, CONCOCT_3__22096_23, CONCOCT_3__5792_4, CONCOCT_3__22096_47, CONCOCT_3__9740_94, CONCOCT_3__4529_151, CONCOCT_3__14829_4, CONCOCT_3__17140_54, CONCOCT_3__16354_42, CONCOCT_3__17140_69, CONCOCT_3__4529_178, CONCOCT_3__6578_20, CONCOCT_3__15588_96, CONCOCT_3__20618_5, CONCOCT_3__10244_90, CONCOCT_3__14339_7, CONCOCT_3__19215_11, CONCOCT_3__5792_13, CONCOCT_3__22096_94, CONCOCT_3__22096_97, CONCOCT_3__10244_51, CONCOCT_3__4529_185, CONCOCT_3__1403_26, CONCOCT_3__4529_83, CONCOCT_3__5792_15, CONCOCT_3__22096_103, CONCOCT_3__22096_117, CONCOCT_3__10244_8, CONCOCT_3__10244_22, CONCOCT_3__10179_16, CONCOCT_3__19559_12, CONCOCT_3__K00335, CONCOCT_3__19559_13, CONCOCT_3__K00336, CONCOCT_3__10179_77, CONCOCT_3__4529_155, CONCOCT_3__20589_100, CONCOCT_3__21917_32, CONCOCT_3__15588_36, CONCOCT_3__19559_87, CONCOCT_3__10179_31, CONCOCT_3__6578_19